One subsystem of Model Exported from COBRA Toolbox (emilpaulitz/PCM), a genome-scale metabolic model of an organism or community that the file does not name: 82 reactions and 6 genes.

1. t_CLT
   gamma-L-Glutamyl-L-cysteine [chloroplast] => gamma-L-Glutamyl-L-cysteine [cytosol]

2. glycolate transporter
   Glycolate [chloroplast] <=> Glycolate [cytosol] + photorespiration exchange constraint [chloroplast]

3. glycerate transporter
   Glycerate [chloroplast] <=> D-glycerate [cytosol] + photorespiration exchange constraint [chloroplast]

4. t_MEX
   Maltose [chloroplast] => Maltose [cytosol]

5. t_PPT
   Orthophosphate [chloroplast] + Phosphoenolpyruvate [cytosol] <=> Orthophosphate [cytosol] + Phosphoenolpyruvate [chloroplast]

6. t_XPT_E4P
   Orthophosphate [chloroplast] + D-Erythrose 4-phosphate [cytosol] => Orthophosphate [cytosol] + Erythrose 4-phosphate [chloroplast]

7. t_XPT_R5P
   Orthophosphate [chloroplast] + D-Ribulose 5-phosphate [cytosol] => Orthophosphate [cytosol] + Ribulose 5-phosphate [chloroplast]

8. t_XPT_X5P
   Orthophosphate [chloroplast] + D-Xylulose 5-phosphate [cytosol] => Orthophosphate [cytosol] + Xylulose 5-phosphate [chloroplast]

9. t_pGlcT
   Glucose [chloroplast] => Glucose [cytosol]

10. AC diffusion
   Acetate [cytosol] <=> Acetate [chloroplast]

11. Brittle1 protein transporter
   Adenosine 5-monophosphate [chloroplast] => Adenosine 5-monophosphate [cytosol]

12. NAD transporter
   Adenosine 5-monophosphate [chloroplast] + NAD+ [cytosol] <=> NAD+ [chloroplast] + Adenosine 5-monophosphate [cytosol]

13. Brittle1 protein transporter
   Adenosine 5-diphosphate [chloroplast] => Adenosine 5-diphosphate [cytosol]

14. t_NTT
   Adenosine 5-triphosphate [cytosol] + Adenosine 5-diphosphate [chloroplast] <=> Adenosine 5-triphosphate [chloroplast] + Adenosine 5-diphosphate [cytosol]

15. Brittle1 protein transporter
   Adenosine 5-triphosphate [chloroplast] => Adenosine 5-triphosphate [cytosol]

16. Import Pi
   3 Adenosine 5-triphosphate [cytosol] + 3 H2O, water [cytosol] => 3 Adenosine 5-diphosphate [cytosol] + Orthophosphate [chloroplast] + 2 Orthophosphate [cytosol] + 3 H+, proton [chloroplast]

17. NAD transporter
   Adenosine 5-diphosphate [chloroplast] + NAD+ [cytosol] <=> NAD+ [chloroplast] + Adenosine 5-diphosphate [cytosol]

18. transport, PC
   H+, proton [cytosol] <=> H+, proton [chloroplast]

19. Tr_Pyr_H_hc
   H+, proton [cytosol] + Pyruvate [cytosol] <=> Pyruvate [chloroplast] + H+, proton [chloroplast]

20. Tr_Pyr_Mal_hc
   Pyruvate [chloroplast] + Malate [cytosol] <=> Malate [chloroplast] + Pyruvate [cytosol]

21. t_DiT1
   alpha-Ketoglutarate, 2-Oxoglutarate [cytosol] + Malate [chloroplast] => alpha-Ketoglutarate, 2-Oxoglutarate [chloroplast] + Malate [cytosol]

22. t_DiT2
   Glutamate [chloroplast] + Malate [cytosol] => Glutamate [cytosol] + Malate [chloroplast]

23. Glu importer
   Glutamate [cytosol] => Glutamate [chloroplast]

24. t_DiT1b
   Oxaloacetate [cytosol] + Malate [chloroplast] => Oxaloacetate [chloroplast] + Malate [cytosol]

25. Nucleotide transporter
   Adenosine 5-triphosphate [cytosol] + Adenosine 5-diphosphate [chloroplast] + Orthophosphate [chloroplast] => Adenosine 5-triphosphate [chloroplast] + Adenosine 5-diphosphate [cytosol] + Orthophosphate [cytosol]

26. transport, CAs
   N-Carbamoyl-L-aspartate [chloroplast] <=> N-Carbamoyl-L-aspartate [cytosol]

27. transport, CMP
   Cytidine 5-monophosphate [chloroplast] <=> Cytidine 5-monophosphate [cytosol]

28. CO2 diffusion
   CO2, carbon dioxide [cytosol] <=> CO2, carbon dioxide [chloroplast]

29. transport, Coenzyme-A
   CoA [cytosol] <=> CoA [chloroplast]

30. transport, CTP
   Cytidine triphosphate [cytosol] <=> Cytidine triphosphate [chloroplast]

31. Fum exporter
   Fumarate [chloroplast] => Fumarate [cytosol]

32. transport, GDP
   Guanosine diphosphate [cytosol] <=> Guanosine diphosphate [chloroplast]

33. G6P exporter
   Orthophosphate [chloroplast] + beta-D-glucose 6-phosphate [cytosol] => Orthophosphate [cytosol] + beta-D-glucose 6-phosphate [chloroplast]

34. transport, GTP
   Guanosine triphosphate [cytosol] <=> Guanosine triphosphate [chloroplast]

35. H2O diffusion
   H2O, water [cytosol] <=> H2O, water [chloroplast]

36. H2S diffusion
   Hydrosulfide [cytosol] <=> Hydrosulfide [chloroplast]

37. H-Cys exporter
   Homocysteine [chloroplast] => Homocysteine [cytosol]

38. transport, MOB
   3-Methyl-2-oxobutanoate [chloroplast] <=> 3-Methyl-2-oxobutanoate [cytosol]

39. transport, NAR
   Nicotinic acid ribonucleotide [chloroplast] <=> Nicotinic acid ribonucleotide [cytosol]

40. NAD transporter
   NAD+ [cytosol] <=> NAD+ [chloroplast]

41. NO2 transporter
   Nitrite [cytosol] => Nitrite [chloroplast]

42. O2 diffusion
   O2, oxygen [cytosol] <=> O2, oxygen [chloroplast]

43. Phe exporter
   Phenylalanine [chloroplast] => Phenylalanine [cytosol]

44. Polyol transporter 5
   D-Ribose [cytosol] => D-Ribose [chloroplast]

45. PRPP exporter
   5-Phosphoribosyl 1-pyrophosphate [chloroplast] => 5-Phosphoribosyl 1-pyrophosphate [cytosol]

46. Ser exporter
   Serine [chloroplast] => Serine [cytosol]

47. SO4 diffusion
   Sulfate [cytosol] <=> Sulfate [chloroplast]

48. TP/Pi translocator
   Orthophosphate [cytosol] + Glyceraldehyde 3-phosphate [chloroplast] <=> Orthophosphate [chloroplast] + Glyceraldehyde 3-phosphate [cytosol]

49. TP/Pi translocator
   Orthophosphate [cytosol] + Dihydroxyacetone phosphate [chloroplast] <=> Orthophosphate [chloroplast] + Dihydroxyacetone phosphate [cytosol]

50. transport, Uracil
   H+, proton [cytosol] + Uracil [cytosol] => H+, proton [chloroplast] + Uracil [chloroplast]

51. transport, dAD
   (R)-N6-dihydrolipoyl-L-lysyl-(protein) [cytosol] <=> (R)-N6-dihydrolipoyl-L-lysyl-(protein) [chloroplast]

52. transport, SA
   Shikimate [chloroplast] <=> Shikimate [cytosol]

53. Lys exporter
   Lysine [chloroplast] => Lysine [cytosol]

54. ABC Acyl Transporter D family member 2, chloroplastic
   [FA0705] CoA 16:0 [Palmitoyl-CoA] [outerChloroplastEnvelopeMembrane] => [FA0705] CoA 16:0 [Palmitoyl-CoA] [cytosol]

55. ABC Acyl Transporter D family member 2, chloroplastic
   [FA0705] CoA 18:0 [Stearoyl-CoA] [outerChloroplastEnvelopeMembrane] => [FA0705] CoA 18:0 [Stearoyl-CoA] [cytosol]

56. ABC Acyl Transporter D family member 2, chloroplastic
   [FA0705] CoA 18:1(9Z) [Oleoyl-CoA] [outerChloroplastEnvelopeMembrane] => [FA0705] CoA 18:1(9Z) [Oleoyl-CoA] [cytosol]

57. protein FATTY ACID EXPORT 1, chloroplastic
   [FA0101] FA 16:0 [chloroplast] => [FA0101] FA 16:0 [outerChloroplastEnvelopeMembrane]

58. protein FATTY ACID EXPORT 1, chloroplastic
   [FA0101] FA 18:0 [chloroplast] => [FA0101] FA 18:0 [outerChloroplastEnvelopeMembrane]

59. Protein FATTY ACID EXPORT 1, chloroplastic
   [FA0101] FA 18:1(9Z) [chloroplast] => [FA0101] FA 18:1(9Z) [outerChloroplastEnvelopeMembrane]

60. transport, PC
   [GP0101] PC(16:0/18:2(9Z,12Z)) [cytosol] <=> [GP0101] PC(16:0/18:2(9Z,12Z)) [outerChloroplastEnvelopeMembrane]

61. transport, PC
   [GP0101] PC(18:1(9Z)_18:2(9Z,12Z)) [cytosol] <=> [GP0101] PC(18:1(9Z)_18:2(9Z,12Z)) [outerChloroplastEnvelopeMembrane]

62. transport, PC
   [GP0101] PC(18:2(9Z,12Z)/18:2(9Z,12Z)) [cytosol] <=> [GP0101] PC(18:2(9Z,12Z)/18:2(9Z,12Z)) [outerChloroplastEnvelopeMembrane]

63. transport, PA
   [GP1001] PA(16:0/18:2(9Z,12Z)), eukaryotic [outerChloroplastEnvelopeMembrane] => [GP1001] PA(16:0/18:2(9Z,12Z)), eukaryotic [chloroplastMembrane]
   Genes: lcl_JACBKZ010000005.1_prot_KAF5950546.1_1310 and At1g27695 and lcl_JACBKZ010000006.1_prot_KAF5948200.1_1044 and At3g06960 and At3g20320

64. transport, PA
   [GP1001] PA(18:1(9Z)_18:2(9Z,12Z)) [outerChloroplastEnvelopeMembrane] => [GP1001] PA(18:1(9Z)_18:2(9Z,12Z)) [chloroplastMembrane]
   Genes: lcl_JACBKZ010000005.1_prot_KAF5950546.1_1310 and At1g27695 and lcl_JACBKZ010000006.1_prot_KAF5948200.1_1044 and At3g06960 and At3g20320

65. transport, PA
   [GP1001] PA(18:2(9Z,12Z)/18:2(9Z,12Z)) [outerChloroplastEnvelopeMembrane] => [GP1001] PA(18:2(9Z,12Z)/18:2(9Z,12Z)) [chloroplastMembrane]
   Genes: lcl_JACBKZ010000005.1_prot_KAF5950546.1_1310 and At1g27695 and lcl_JACBKZ010000006.1_prot_KAF5948200.1_1044 and At3g06960 and At3g20320

66. fatty acid binding proteins
   [FA0705] CoA 18:2(9Z,12Z) [Linoleoyl-CoA] [chloroplastMembrane] => [FA0705] CoA 18:2(9Z,12Z) [Linoleoyl-CoA] [cytosol]

67. fatty acid binding proteins
   [FA0705] CoA 18:3(9Z,12Z,15Z) [Linolenoyl-CoA] [chloroplastMembrane] => [FA0705] CoA 18:3(9Z,12Z,15Z) [Linolenoyl-CoA] [cytosol]

68. transport, beta-GG
   3-beta-D-Galactosyl-sn-glycerol [chloroplast] <=> 3-beta-D-Galactosyl-sn-glycerol [cytosol]

69. transport, OPDA
   [FA0201] FA 18:4;O [(15Z)-12-Oxophyto-10,15-dienoate] [chloroplastMembrane] <=> [FA0201] FA 18:4;O [(15Z)-12-Oxophyto-10,15-dienoate] [cytosol]

70. transport, tRNA
   tRNA(Glu) [cytosol] <=> tRNA(Glu) [chloroplast]

71. adomet / adohcy exchange
   S-Adenosylmethionine [chloroplast] + Adenosylhomocysteine [cytosol] <=> Adenosylhomocysteine [chloroplast] + S-Adenosylmethionine [cytosol]
   Genes: lcl_JACBKZ010000009.1_prot_KAF5942558.1_1158
   Note: see doi.org/10.1104/pp.106.086975 , doi.org/10.3389/fpls.2021.643403

72. Ammonia transporter
   Ammonia [cytosol] => Ammonia [chloroplast]

73. Xanthoxin transporter, precursor for ABA production
   Xanthoxin [chloroplast] => Xanthoxin [cytosol]

74. p-ABA transporter, precursor for THF production
   4-Aminobenzoate; p-ABA [chloroplast] => 4-Aminobenzoate; p-ABA [cytosol] + THF biosynthesis ex-/import constraint [chloroplast]

75. Tr_THF
   5,6,7,8-Tetrahydrofolate [cytosol] + THF biosynthesis ex-/import constraint [chloroplast] <=> 5,6,7,8-Tetrahydrofolate [chloroplast]

76. trans-zeatin riboside transporter, precursor for zeatin/cytokininin production
   trans-Zeatin riboside [chloroplast] => trans-Zeatin riboside [cytosol]

77. riboflavin transporter
   Riboflavin [chloroplast] => Riboflavin [cytosol]
   Note: Riboflavin produced in chloroplasts and metabolized in plastid, cytosol, mitochondrion according to Sandoval et al 2008 ( 10.1074/jbc.M803416200 )

78. 2-Oxoglutaramate transporter
   2-Oxoglutaramate [cytosol] => 2-Oxoglutaramate [chloroplast]

79. 2-Oxosuccinamate transporter
   2-Oxosuccinamate [cytosol] => 2-Oxosuccinamate [chloroplast]

80. t TPT DAP
   Orthophosphate [cytosol] + Dihydroxyacetone phosphate [chloroplast] + 3-Phosphoglycerate [cytosol] => Orthophosphate [chloroplast] + Dihydroxyacetone phosphate [cytosol] + 3-Phosphoglycerate [chloroplast]

81. TP/Pi translocator
   Orthophosphate [cytosol] + 3-Phosphoglycerate [chloroplast] <=> Orthophosphate [chloroplast] + 3-Phosphoglycerate [cytosol]

82. t TPT G3P
   Orthophosphate [cytosol] + Glyceraldehyde 3-phosphate [chloroplast] + 3-Phosphoglycerate [cytosol] => Orthophosphate [chloroplast] + Glyceraldehyde 3-phosphate [cytosol] + 3-Phosphoglycerate [chloroplast]

Subsystem: transport